One subsystem of SRR9220644.asm1 (Gibbons-Lab/2021_microbiome_course_data), a genome-scale metabolic model of an organism or community that the file does not name: 53 reactions and 61 genes.
The model file names no subsystems; reactions are grouped by the subsystem or pathway that their identifiers have in BiGG, VMH, KEGG or MetaCyc, so a group may be only a fragment of its pathway.

reaction | equation | compartment | EC | gene rule | PMID
Cuprous Oxidase (Cu+1) | 4 Cu+ + 4 H+ + O2 -> 4 Copper + 2 H2O | periplasm | 1.16.3 | k141_119_17 | -
Copper (Cu+2) ABC transporter (periplasm) | ATP [cytosol] + Copper [cytosol] + H2O [cytosol] -> ADP [cytosol] + Copper [periplasm] + H+ [cytosol] + Phosphate [cytosol] | several | 3.6.3.4 | k141_63_36 or k141_63_41 or k141_90_9 | -
FMNH2-dependent monooxygenase (methanesulfonate) | Reduced FMN + Methanesulfonate + O2 -> Formaldehyde + FMN C17H19N4O9P + H2O + H+ + Sulfite | cytosol | 1.14.14.34, 1.14.14.5 | - | -
Iron transport from ferric-dicitrate via ABC system (periplasm) | ATP [cytosol] + Fe(III)dicitrate [periplasm] + H2O [cytosol] -> ADP [cytosol] + 2 Citrate [cytosol] + Iron (Fe3+) [cytosol] + H+ [cytosol] + Phosphate [cytosol] | several | - | k141_170_54 or k141_8_3 or k141_92_24 or (k141_170_52 and k141_170_54) or (k141_98_6 and k141_98_7 and k141_98_8) | -
Fe-enterobactin transport via ABC system (periplasm) | ATP [cytosol] + Fe-enterobactin [periplasm] + H2O [cytosol] -> ADP [cytosol] + Fe-enterobactin [cytosol] + H+ [cytosol] + Phosphate [cytosol] | several | 3.6.3.34 | (k141_98_7 and k141_98_8) or (k141_98_6 and k141_98_7 and k141_98_8) | -
Fe-enterobactin reduction (Fe(III)-unloading) | 2 Fe-enterobactin + Reduced riboflavin -> 2 Enterochelin + 2 Fe2+ + 2 H+ + Riboflavin C17H20N4O6 | cytosol | - | - | -
Iron (Fe+2) transport out via proton antiport (periplasm) | Fe2+ [cytosol] + H+ [periplasm] -> Fe2+ [periplasm] + H+ [cytosol] | several | - | k141_168_21 or k141_169_19 | -
Iron (II) transport via ABC system (periplasm) | ATP [cytosol] + Fe2+ [periplasm] + H2O [cytosol] -> ADP [cytosol] + Fe2+ [cytosol] + H+ [cytosol] + Phosphate [cytosol] | several | - | k141_92_16 or (k141_3_13 and k141_3_14 and k141_82_3) | -
Ferroxidase | 4 Fe2+ + 4 H+ + O2 -> 4 Iron (Fe3+) + 2 H2O | cytosol | 1.16.3.1 | k141_52_1 | -
Iron (II) transport in via proton symport (periplasm) | Fe2+ [periplasm] + H+ [periplasm] -> Fe2+ [cytosol] + H+ [cytosol] | several | - | k141_162_45 or k141_82_4 | -
Ferroxidase | 4 Fe2+ + 4 H+ + O2 -> 4 Iron (Fe3+) + 2 H2O | periplasm | 1.16.3.1 | k141_119_17 | -
Iron (III) transport via ABC system (periplasm to cytoplasm) | ATP [cytosol] + Iron (Fe3+) [periplasm] + H2O [cytosol] -> ADP [cytosol] + Iron (Fe3+) [cytosol] + H+ [cytosol] + Phosphate [cytosol] | several | 3.6.3.30 | k141_155_65 | -
Enterochelin transport (secretion periplasm) | Enterochelin [periplasm] + H+ [periplasm] -> Enterochelin [extracellular space] + H+ [cytosol] | several | - | - | -
Hydrogen sulfide oxidation | Hydrogen sulfide + 2 O2 -> 2 H+ + Sulfate | cytosol | - | none (spontaneous) | -
Mercury (Hg+2) ABC transporter (periplasm) | ATP [cytosol] + H2O [cytosol] + Mercury charged 2 [cytosol] -> ADP [cytosol] + H+ [cytosol] + Mercury charged 2 [periplasm] + Phosphate [cytosol] | several | - | k141_63_36 or k141_90_9 | -
Mercury (Hg+2) transport out via proton antiport (periplasm) | H+ [periplasm] + Mercury charged 2 [cytosol] -> H+ [cytosol] + Mercury charged 2 [periplasm] | several | - | k141_168_21 or k141_169_19 | -
Magnesium (Mg+2) ABC transporter (ubtake, periplasm) | ATP [cytosol] + H2O [cytosol] + Magnesium [periplasm] -> ADP [cytosol] + H+ [cytosol] + Magnesium [cytosol] + Phosphate [cytosol] | several | 3.6.3.2 | k141_25_39 or k141_48_7 or k141_92_48 | -
Nitrious oxide transport (diffusion) | Nitrous oxide [periplasm] <-> Nitrous oxide [cytosol] | several | - | none (spontaneous) | -
Sodium transport out via proton antiport (cytoplasm to periplasm) | H+ [periplasm] + Sodium [cytosol] -> H+ [cytosol] + Sodium [periplasm] | several | - | k141_141_60 or k141_25_45 | -
Ammonia reversible transport (periplasm) | Ammonium [periplasm] <-> Ammonium [cytosol] | several | - | none (spontaneous) | -
O2 transport via diffusion (periplasm) | O2 [periplasm] <-> O2 [cytosol] | several | - | none (spontaneous) | -
Phosphate transport via ABC system (uptake, periplasm) | ATP [cytosol] + H2O [cytosol] + Phosphate [periplasm] -> ADP [cytosol] + H+ [cytosol] + 2 Phosphate [cytosol] | several | 3.6.3.27 | k141_162_27 or (k141_162_24 and k141_162_27) or (k141_162_24 and k141_162_25 and k141_162_27) or (k141_162_24 and k141_162_26 and k141_162_27 and k141_63_52) | -
Salmochelin S4 Fe III transport via ABC system periplasm | ATP [cytosol] + H2O [cytosol] + Salmochelin-S4-Fe-III [periplasm] -> ADP [cytosol] + H+ [cytosol] + Phosphate [cytosol] + Salmochelin-S4-Fe-III [cytosol] | several | - | (k141_98_7 and k141_98_8) or (k141_98_6 and k141_98_7 and k141_98_8) | -
Salmochelin S4 Fe III reduction Fe III unloading | Reduced riboflavin + 2 Salmochelin-S4-Fe-III -> 2 Fe2+ + 4 H+ + Riboflavin C17H20N4O6 + 2 Salmochelin-S4 | cytosol | - | - | -
Salmochelin S4 transport secretion periplasm | H+ [periplasm] + Salmochelin-S4 [periplasm] -> H+ [cytosol] + Salmochelin-S4 [extracellular space] | several | - | - | -
Selenite transport via diffusion, cytosol | Selenite [extracellular space] <-> Selenite [cytosol] | several | - | - | -
Selenatenate transport via ABC system (periplasm) | ATP [cytosol] + H2O [cytosol] + Selenate [periplasm] -> ADP [cytosol] + H+ [cytosol] + Phosphate [cytosol] + Selenate [cytosol] | several | - | k141_155_13 or k141_167_66 or (k141_122_25 and k141_145_28 and k141_95_23) | -
SELt | Selenate [extracellular space] <-> Selenate [cytosol] | several | - | - | -
Selenate transport via proton symport (periplasm) | 2 H+ [periplasm] + Selenate [periplasm] -> 2 H+ [cytosol] + Selenate [cytosol] | several | - | k141_122_25 and k141_145_28 and k141_95_23 | -
Selenite ABC transporter (periplasm) | ATP [cytosol] + H2O [cytosol] + Selenite [periplasm] -> ADP [cytosol] + H+ [cytosol] + Phosphate [cytosol] + Selenite [cytosol] | several | - | k141_122_25 and k141_145_28 and k141_95_23 | -
Selenite transport via proton symport (periplasm) | H+ [periplasm] + Selenite [periplasm] -> H+ [cytosol] + Selenite [cytosol] | several | - | k141_122_25 and k141_145_28 and k141_95_23 | -
Sulfate transport in via proton symport (periplasm to cytoplasm) | H+ [periplasm] + Sulfate [periplasm] -> H+ [cytosol] + Sulfate [cytosol] | several | - | k141_142_17 | -
Sulfate transport via ABC system (periplasm) | ATP [cytosol] + H2O [cytosol] + Sulfate [periplasm] -> ADP [cytosol] + H+ [cytosol] + Phosphate [cytosol] + Sulfate [cytosol] | several | 3.6.3.25 | k141_142_3 or k141_167_66 or k141_78_16 or (k141_122_25 and k141_95_23) or (k141_141_43 and k141_78_16) or (k141_145_27 and k141_92_13) or (k141_145_28 and k141_95_23) or (k141_122_25 and k141_145_28 and k141_95_23) | -
Thiosulfate transport via ABC system (periplasm) | ATP [cytosol] + H2O [cytosol] + Thiosulfate [periplasm] -> ADP [cytosol] + H+ [cytosol] + Phosphate [cytosol] + Thiosulfate [cytosol] | several | 3.6.3.25 | k141_142_3 or k141_167_66 or (k141_122_25 and k141_95_23) or (k141_145_28 and k141_95_23) or (k141_122_25 and k141_145_28 and k141_95_23) | -
Cadmium (Cd+2) ABC transporter (periplasm) | ATP [cytosol] + Cadmium [cytosol] + H2O [cytosol] -> ADP [cytosol] + Cadmium [periplasm] + H+ [cytosol] + Phosphate [cytosol] | several | 3.6.3.3, 3.6.3.46 | k141_63_36 or k141_90_9 | -
Cadmium (+2) transport in via permease (no H+) | Cadmium [periplasm] -> Cadmium [cytosol] | several | - | - | -
Cadmium (Cd+2) transport out via proton antiport (periplasm) | Cadmium [cytosol] + H+ [periplasm] -> Cadmium [periplasm] + H+ [cytosol] | several | - | k141_168_21 or k141_169_19 | -
Chloride transport out via proton antiport (2:1) (periplasm) | 2 Chloride [cytosol] + H+ [periplasm] -> 2 Chloride [periplasm] + H+ [cytosol] | several | - | k141_151_18 | -
Chloride ion transport in via diffusion (periplasm) | Chloride [periplasm] -> Chloride [cytosol] | several | - | - | -
Cobalt (Co+2) ABC transporter (periplasm) | ATP [cytosol] + Co2+ [cytosol] + H2O [cytosol] -> ADP [cytosol] + Co2+ [periplasm] + H+ [cytosol] + Phosphate [cytosol] | several | - | k141_154_27 or k141_63_36 or k141_90_9 or (k141_155_52 and k141_170_30 and k141_170_32) | -
Cobalt II transport via ABC system periplasm I | ATP [cytosol] + Co2+ [periplasm] + H2O [cytosol] -> ADP [cytosol] + Co2+ [cytosol] + H+ [cytosol] + Phosphate [cytosol] | several | - | k141_132_8 or k141_170_31 or (k141_155_52 and k141_170_30 and k141_170_32) | -
Cobalt (Co+2) transport out via proton antiport (periplasm) | Co2+ [cytosol] + H+ [periplasm] -> Co2+ [periplasm] + H+ [cytosol] | several | - | k141_168_21 or k141_169_19 | -
Potassium ABC transporter (periplasm) | ATP [cytosol] + H2O [cytosol] + Potassium [periplasm] -> ADP [cytosol] + H+ [cytosol] + Potassium [cytosol] + Phosphate [cytosol] | several | 3.6.3.10, 3.6.3.12 | k141_155_102 | -
Potassium transport out via proton antiport (periplasm) | H+ [periplasm] + Potassium [cytosol] -> H+ [cytosol] + Potassium [periplasm] | several | - | k141_141_60 | -
Potassium transport in via proton symport (periplasm) | H+ [periplasm] + Potassium [periplasm] -> H+ [cytosol] + Potassium [cytosol] | several | - | k141_167_44 or k141_65_40 | -
Manganese (Mn+2) transport out via proton antiport (periplasm) | H+ [periplasm] + Manganese [cytosol] -> H+ [cytosol] + Manganese [periplasm] | several | - | k141_168_21 or k141_169_19 | -
Manganese Mn2 transport via ABC system periplasm | ATP [cytosol] + H2O [cytosol] + Manganese [periplasm] -> ADP [cytosol] + H+ [cytosol] + Manganese [cytosol] + Phosphate [cytosol] | several | 3.6.3.35 | (k141_164_27 and k141_164_28) or (k141_164_27 and k141_164_28 and k141_164_29) or (k141_3_13 and k141_3_14 and k141_82_3) or (k141_3_13 and k141_82_2 and k141_82_3) or (k141_3_14 and k141_82_1 and k141_82_3) | -
Nickle (Ni+2) ABC transporter (periplasm) | ATP [cytosol] + H2O [cytosol] + Nickel [cytosol] -> ADP [cytosol] + H+ [cytosol] + Nickel [periplasm] + Phosphate [cytosol] | several | 3.6.3.24 | k141_63_36 or k141_90_9 | -
Nickel transport via ABC system (uptake, periplasm) | ATP [cytosol] + H2O [cytosol] + Nickel [periplasm] -> ADP [cytosol] + H+ [cytosol] + Nickel [cytosol] + Phosphate [cytosol] | several | 3.6.3.24 | k141_170_30 or k141_170_43 or k141_25_39 or k141_31_5 or (k141_145_34 and k141_170_43 and k141_31_5) or (k141_155_52 and k141_170_30 and k141_170_32) | -
Nickle (Ni+2) transport out via proton antiport (periplasm) | H+ [periplasm] + Nickel [cytosol] -> H+ [cytosol] + Nickel [periplasm] | several | - | k141_168_21 or k141_169_19 | -
Zinc (Zn+2) ABC transporter, efflux (periplasm) | ATP [cytosol] + H2O [cytosol] + Zinc [cytosol] -> ADP [cytosol] + H+ [cytosol] + Phosphate [cytosol] + Zinc [periplasm] | several | 3.6.3.5 | k141_154_27 or k141_63_36 or k141_90_9 | -
Zinc (Zn+2) transport via ABC system (periplasm) | ATP [cytosol] + H2O [cytosol] + Zinc [periplasm] -> ADP [cytosol] + H+ [cytosol] + Phosphate [cytosol] + Zinc [cytosol] | several | 3.6.3.5 | k141_164_27 or (k141_164_27 and k141_164_28) or (k141_164_27 and k141_3_15) or (k141_164_27 and k141_82_3) or (k141_164_27 and k141_92_24) or (k141_3_14 and k141_82_3) or (k141_164_27 and k141_164_28 and k141_164_29) | -
Zinc (Zn+2) transport out via proton antiport (periplasm) | H+ [periplasm] + Zinc [cytosol] -> H+ [cytosol] + Zinc [periplasm] | several | - | k141_168_21 or k141_169_19 | -

Subsystem: Inorganic Ion Transport and Metabolism